# Cardiolipin Biosynthesis CL(11:0/i-13:0/17:0/24:0) (SMP0261612)

Organism: Mus musculus
Category: Metabolite Pathway / Metabolic

## Description
Cardiolipin (CL) is an important component of the inner mitochondrial membrane where it constitutes about 20% of the total lipid composition. It is essential for the optimal function of numerous enzymes that are involved in mitochondrial energy metabolism (Wikipedia). Cardiolipin biosynthesis occurs mainly in the mitochondria, but there also exists an alternative synthesis route for CDP-diacylglycerol that takes place in the endoplasmic reticulum. This second route may supplement this pathway. All membrane-localized enzymes are coloured dark green in the image. First, dihydroxyacetone phosphate (or glycerone phosphate) from glycolysis is used by the cytosolic enzyme glycerol-3-phosphate dehydrogenase [NAD(+)] to synthesize sn-glycerol 3-phosphate. Second, the mitochondrial outer membrane enzyme glycerol-3-phosphate acyltransferase esterifies an acyl-group to the sn-1 position of sn-glycerol 3-phosphate to form 1-acyl-sn-glycerol 3-phosphate (lysophosphatidic acid or LPA). Third, the enzyme 1-acyl-sn-glycerol-3-phosphate acyltransferase converts LPA into phosphatidic acid (PA or 1,2-diacyl-sn-glycerol 3-phosphate) by esterifying an acyl-group to the sn-2 position of the glycerol backbone. PA is then transferred to the inner mitochondrial membrane to continue cardiolipin synthesis. Fourth, magnesium-dependent phosphatidate cytidylyltransferase catalyzes the conversion of PA into CDP-diacylglycerol. Fifth, CDP-diacylglycerol--glycerol-3-phosphate 3-phosphatidyltransferase synthesizes phosphatidylglycerophosphate (PGP). Sixth, phosphatidylglycerophosphatase and protein-tyrosine phosphatase dephosphorylates PGP to form phosphatidylglycerol (PG). Last, cardiolipin synthase catalyzes the synthesis of cardiolipin by transferring a phosphatidyl group from a second CDP-diacylglycerol to PG. It requires a divalent metal cation cofactor.

## References
PMID 3027100, PMID 3755721, PMID 3015943, PMID 1721057, PMID 16682971, PMID 16141072